Pathway: Biosynthesis of cofactors - Escherichia coli BL21(DE3) (part 2 of 2)
KEGG pathway ebe01240
Organism: Escherichia coli BL21(DE3) (Prokaryotes > Bacteria > Enterobacteria > Escherichia)
Derived from the reference map by orthology, which does not show that the pathway is active here.

Pyridoxal phosphate biosynthesis, erythrose-4P => pyridoxal-P (module M00124, complete in this genome)
(3) 2-Oxo-3-hydroxy-4-phosphobutanoate <=> O-Phospho-4-hydroxy-L-threonine. O-Phospho-4-hydroxy-L-threonine + 2-Oxoglutarate <=> 2-Oxo-3-hydroxy-4-phosphobutanoate + L-Glutamate (R05085, EC 2.6.1.52). Catalysed by phosphoserine aminotransferase: serC (B21_00918).
(4) O-Phospho-4-hydroxy-L-threonine => 2-Amino-3-oxo-4-phosphonooxybutyrate. O-Phospho-4-hydroxy-L-threonine + NAD+ <=> 2-Amino-3-oxo-4-phosphonooxybutyrate + NADH + H+ (R05681, EC 1.1.1.262). Catalysed by 4-hydroxythreonine-4-phosphate dehydrogenase: pdxA (B21_00055).
(5) 2-Amino-3-oxo-4-phosphonooxybutyrate => 3-Amino-2-oxopropyl phosphate. 2-Amino-3-oxo-4-phosphonooxybutyrate <=> 3-Amino-2-oxopropyl phosphate + CO2 (R07406, EC 1.1.1.262). Catalysed by 4-hydroxythreonine-4-phosphate dehydrogenase: pdxA.
(6) 3-Amino-2-oxopropyl phosphate => Pyridoxine phosphate. 3-Amino-2-oxopropyl phosphate + 1-Deoxy-D-xylulose 5-phosphate <=> Pyridoxine phosphate + Orthophosphate + 2 H2O (R05838, EC 2.6.99.2). Catalysed by pyridoxine 5-phosphate synthase: pdxJ (B21_02422).
(7) Pyridoxine phosphate => Pyridoxal phosphate. Pyridoxine phosphate + Oxygen <=> Hydrogen peroxide + Pyridoxal phosphate (R00278, EC 1.4.3.5). Catalysed by pyridoxamine 5'-phosphate oxidase: pdxH (B21_01598).

De novo pyrimidine biosynthesis, glutamine (+ PRPP) => UMP (module M00051, complete in this genome)
(1) L-Glutamine => Carbamoyl phosphate. 2 ATP + L-Glutamine + HCO3- + H2O <=> 2 ADP + Orthophosphate + L-Glutamate + Carbamoyl phosphate (R00575, EC 6.3.5.5). Catalysed by carbamoyl-phosphate synthase large subunit: carB (B21_00036); carbamoyl-phosphate synthase small subunit: carA (B21_00035).
(2) Carbamoyl phosphate => N-Carbamoyl-L-aspartate. Carbamoyl phosphate + L-Aspartate <=> Orthophosphate + N-Carbamoyl-L-aspartate (R01397, EC 2.1.3.2). Catalysed by aspartate carbamoyltransferase catalytic subunit: pyrB (B21_04077); aspartate carbamoyltransferase regulatory subunit: pyrI (B21_04076).
(3) N-Carbamoyl-L-aspartate => (S)-Dihydroorotate. (S)-Dihydroorotate + H2O <=> N-Carbamoyl-L-aspartate (R01993, EC 3.5.2.3). Catalysed by dihydroorotase: pyrC (B21_01066).
(4) (S)-Dihydroorotate => Orotate. (S)-Dihydroorotate + Quinone <=> Orotate + Hydroquinone (R01868, EC 1.3.5.2). Catalysed by dihydroorotate dehydrogenase: pyrD (B21_00956).
(5) Orotate + 5-Phospho-alpha-D-ribose 1-diphosphate => Orotidine 5'-phosphate. Orotidine 5'-phosphate + Diphosphate <=> Orotate + 5-Phospho-alpha-D-ribose 1-diphosphate (R01870, EC 2.4.2.10). Catalysed by orotate phosphoribosyltransferase: pyrE (B21_03451).
(6) Orotidine 5'-phosphate => UMP. Orotidine 5'-phosphate <=> UMP + CO2 (R00965, EC 4.1.1.23). Catalysed by orotidine-5'-phosphate decarboxylase: pyrF (B21_01269).

Pyrimidine ribonucleotide biosynthesis, UMP => UDP/UTP,CDP/CTP (module M00052, complete in this genome)
(1) UMP <=> UDP. ATP + UMP <=> ADP + UDP (R00158, EC 2.7.4.22). Catalysed by uridylate kinase: pyrH (B21_00168).
(2) UDP <=> UTP. ATP + UDP <=> ADP + UTP (R00156, EC 2.7.4.6). Catalysed by nucleoside-diphosphate kinase: ndk (B21_02372).
(3) UTP => CTP. ATP + UTP + Ammonia <=> ADP + Orthophosphate + CTP (R00571, EC 6.3.4.2). Catalysed by CTP synthase: pyrG (B21_02587). Alternatively: ATP + UTP + L-Glutamine + H2O <=> ADP + Orthophosphate + CTP + L-Glutamate (R00573, EC 6.3.4.2). Catalysed by CTP synthase: pyrG.
(4) CTP <=> CDP. ATP + CDP <=> ADP + CTP (R00570, EC 2.7.4.6). Catalysed by nucleoside-diphosphate kinase: ndk.

NAD biosynthesis, aspartate => quinolinate => NAD (module M00115, complete in this genome)
(1) L-Aspartate => Iminoaspartate. L-Aspartate + Oxygen <=> Iminoaspartate + Hydrogen peroxide (R00481, EC 1.4.3.16). Catalysed by L-aspartate oxidase: nadB (B21_02432).
(2) Iminoaspartate => Quinolinate. Quinolinate + 2 H2O + Orthophosphate <=> Iminoaspartate + Glycerone phosphate (R04292, EC 2.5.1.72). Catalysed by quinolinate synthase: nadA (B21_00692).
(3) Quinolinate => Nicotinate D-ribonucleotide. Nicotinate D-ribonucleotide + Diphosphate + CO2 <=> Quinolinate + 5-Phospho-alpha-D-ribose 1-diphosphate (R03348, EC 2.4.2.19). Catalysed by nicotinate-nucleotide pyrophosphorylase (carboxylating): nadC (B21_00107).
(4) Nicotinate D-ribonucleotide => Deamino-NAD+. ATP + Nicotinate D-ribonucleotide <=> Diphosphate + Deamino-NAD+ (R03005, EC 2.7.7.18). Catalysed by nicotinate-nucleotide adenylyltransferase: nadD (B21_00597).
(5) Deamino-NAD+ => NAD+. ATP + Deamino-NAD+ + Ammonia <=> AMP + Diphosphate + NAD+ (R00189, EC 6.3.1.5). Catalysed by NAD+ synthase: nadE (B21_01697).

Pantothenate biosynthesis, valine/L-aspartate => pantothenate (module M00119, complete in this genome)
(1) L-Valine <=> 3-Methyl-2-oxobutanoic acid. L-Valine + 2-Oxoglutarate <=> 3-Methyl-2-oxobutanoic acid + L-Glutamate (R01214, EC 2.6.1.42). Catalysed by branched-chain amino acid aminotransferase: ilvE (B21_03597).
(2) 3-Methyl-2-oxobutanoic acid => 2-Dehydropantoate. 5,10-Methylenetetrahydrofolate + 3-Methyl-2-oxobutanoic acid + H2O <=> Tetrahydrofolate + 2-Dehydropantoate (R01226, EC 2.1.2.11). Catalysed by 3-methyl-2-oxobutanoate hydroxymethyltransferase: panB (B21_00132).
(3) 2-Dehydropantoate => (R)-Pantoate. (R)-Pantoate + NADP+ <=> 2-Dehydropantoate + NADPH + H+ (R02472, EC 1.1.1.169). Catalysed by 2-dehydropantoate 2-reductase: panE (B21_00377).
(4) New starting compound: L-Aspartate => beta-Alanine. L-Aspartate <=> beta-Alanine + CO2 (R00489, EC 4.1.1.11). Catalysed by aspartate 1-decarboxylase: panD (B21_00129).
(5) (R)-Pantoate + beta-Alanine => Pantothenate. ATP + (R)-Pantoate + beta-Alanine <=> AMP + Diphosphate + Pantothenate (R02473, EC 6.3.2.1). Catalysed by pantoate--beta-alanine ligase: panC (B21_00131).

Coenzyme A biosynthesis, pantothenate => CoA (module M00120, complete in this genome)
(1) Pantothenate => D-4'-Phosphopantothenate. ATP + Pantothenate <=> ADP + D-4'-Phosphopantothenate (R03018, EC 2.7.1.33). Catalysed by type I pantothenate kinase: coaA (B21_03808).
(2) D-4'-Phosphopantothenate => (R)-4'-Phosphopantothenoyl-L-cysteine. CTP + D-4'-Phosphopantothenate + L-Cysteine <=> CMP + Diphosphate + (R)-4'-Phosphopantothenoyl-L-cysteine (R04231, EC 6.3.2.5). Catalysed by phosphopantothenoylcysteine decarboxylase / phosphopantothenate---cysteine ligase: dfp (B21_03448).
(3) (R)-4'-Phosphopantothenoyl-L-cysteine => Pantetheine 4'-phosphate. (R)-4'-Phosphopantothenoyl-L-cysteine <=> Pantetheine 4'-phosphate + CO2 (R03269, EC 4.1.1.36). Catalysed by phosphopantothenoylcysteine decarboxylase / phosphopantothenate---cysteine ligase: dfp.
(4) Pantetheine 4'-phosphate => Dephospho-CoA. ATP + Pantetheine 4'-phosphate <=> Diphosphate + Dephospho-CoA (R03035, EC 2.7.7.3). Catalysed by pantetheine-phosphate adenylyltransferase: coaD (B21_03443).
(5) Dephospho-CoA => CoA. ATP + Dephospho-CoA <=> ADP + CoA (R00130, EC 2.7.1.24). Catalysed by dephospho-CoA kinase: coaE (B21_00102).

Biotin biosynthesis, pimeloyl-ACP/CoA => biotin (module M00123, complete in this genome)
(1) Pimeloyl-[acyl-carrier protein] => 8-Amino-7-oxononanoate. Pimeloyl-[acyl-carrier protein] + L-Alanine <=> 8-Amino-7-oxononanoate + Acyl-carrier protein + CO2 (R10124, EC 2.3.1.47). Catalysed by 8-amino-7-oxononanoate synthase: bioF (B21_00760), ybl134 (B21_02803).
(2) New starting compound: Pimeloyl-CoA => 8-Amino-7-oxononanoate. Pimeloyl-CoA + L-Alanine <=> 8-Amino-7-oxononanoate + CoA + CO2 (R03210, EC 2.3.1.47). Catalysed by 8-amino-7-oxononanoate synthase: bioF, ybl134.
(3) 8-Amino-7-oxononanoate => 7,8-Diaminononanoate. S-Adenosyl-L-methionine + 8-Amino-7-oxononanoate <=> S-Adenosyl-4-methylthio-2-oxobutanoate + 7,8-Diaminononanoate (R03231, EC 2.6.1.62). Catalysed by adenosylmethionine---8-amino-7-oxononanoate aminotransferase: bioA (B21_00758).
(4) 7,8-Diaminononanoate => Dethiobiotin. ATP + 7,8-Diaminononanoate + CO2 <=> ADP + Orthophosphate + Dethiobiotin (R03182, EC 6.3.3.3). Catalysed by dethiobiotin synthetase: bioD (B21_00762), ynfK (B21_01552).
(5) Dethiobiotin => Biotin. Dethiobiotin + Sulfur donor + 2 S-Adenosyl-L-methionine + 2 e- + 2 H+ <=> Biotin + 2 L-Methionine + 2 5'-Deoxyadenosine (R01078, EC 2.8.1.6). Catalysed by biotin synthase: bioB (B21_00759).

Molybdenum cofactor biosynthesis, GTP => molybdenum cofactor (module M00880, complete in this genome)
(1) GTP => (8S)-3',8-Cyclo-7,8-dihydroguanosine 5'-triphosphate. GTP + S-Adenosyl-L-methionine + Reduced acceptor <=> (8S)-3',8-Cyclo-7,8-dihydroguanosine 5'-triphosphate + 5'-Deoxyadenosine + L-Methionine + Acceptor (R09394, EC 4.1.99.22). Catalysed by GTP 3',8-cyclase: moaA (B21_00765).
(2) (8S)-3',8-Cyclo-7,8-dihydroguanosine 5'-triphosphate => Precursor Z. (8S)-3',8-Cyclo-7,8-dihydroguanosine 5'-triphosphate + H2O <=> Precursor Z + Diphosphate (R11372, EC 4.6.1.17). Catalysed by cyclic pyranopterin monophosphate synthase: moaC (B21_00767).
(3) Precursor Z => Molybdopterin. Precursor Z + 2 Thiocarboxy-[sulfur-carrier protein] <=> Molybdopterin + 2 Sulfur-carrier protein (R09395, EC 2.8.1.12). Catalysed by molybdopterin synthase catalytic subunit: moaE (B21_00769).
(4) Molybdopterin => Adenylated molybdopterin. ATP + Molybdopterin <=> Diphosphate + Adenylated molybdopterin (R09726, EC 2.7.7.75). Catalysed by molybdopterin adenylyltransferase: moaB (B21_00766); molybdopterin adenylyltransferase: mog (B21_00009).
(5) Adenylated molybdopterin => Molybdoenzyme molybdenum cofactor. Adenylated molybdopterin + Molybdate <=> Molybdoenzyme molybdenum cofactor + AMP + H2O (R09735, EC 2.10.1.1). Catalysed by molybdopterin molybdotransferase: moeA (B21_00811).

Adenine ribonucleotide biosynthesis, IMP => ADP,ATP (module M00049, complete in this genome)
(1) IMP => N6-(1,2-Dicarboxyethyl)-AMP. GTP + IMP + L-Aspartate <=> GDP + Orthophosphate + N6-(1,2-Dicarboxyethyl)-AMP (R01135, EC 6.3.4.4). Catalysed by adenylosuccinate synthase: purA (B21_04006).
(2) N6-(1,2-Dicarboxyethyl)-AMP => AMP. N6-(1,2-Dicarboxyethyl)-AMP <=> Fumarate + AMP (R01083, EC 4.3.2.2). Catalysed by adenylosuccinate lyase: purB (B21_01137).
(3) AMP => ADP. ATP + AMP <=> 2 ADP (R00127, EC 2.7.4.3). Catalysed by adenylate kinase: adk (B21_00430).
(4) ADP => ATP. ATP + NDP <=> ADP + Nucleoside triphosphate (R00331, EC 2.7.4.6). Catalysed by nucleoside-diphosphate kinase: ndk.

Lipoic acid biosynthesis, plants and bacteria, octanoyl-ACP => dihydrolipoyl-E2/H (module M00881, complete in this genome)
(1) Octanoyl-[acp] => [Lipoyl-carrier protein E2]-N6-octanoyl-L-lysine. Octanoyl-[acp] + Lipoyl-carrier protein E2 <=> [Lipoyl-carrier protein E2]-N6-octanoyl-L-lysine + Acyl-carrier protein (R12427, EC 2.3.1.181). Catalysed by lipoyl(octanoyl) transferase: lipB (B21_00588).
(2) [Lipoyl-carrier protein E2]-N6-octanoyl-L-lysine => Enzyme N6-(dihydrolipoyl)lysine. [Lipoyl-carrier protein E2]-N6-octanoyl-L-lysine + [Fe-S] cluster scaffold protein carrying a [4Fe-4S]2+ cluster + 2 S-Adenosyl-L-methionine + 2 Reduced [2Fe-2S] ferredoxin + 8 H+ <=> Enzyme N6-(dihydrolipoyl)lysine + [Fe-S] cluster scaffold protein + 2 Hydrogen sulfide + 4 Fe2+ + 2 L-Methionine + 2 5'-Deoxyadenosine + 2 Oxidized [2Fe-2S] ferredoxin (R12423, EC 2.8.1.8). Catalysed by lipoyl synthase: lipA (B21_00586).
(3) From the substrate of step 1: Octanoyl-[acp] => [Glycine cleavage system H]-N6-octanoyl-L-lysine. Octanoyl-[acp] + Glycine cleavage system H <=> [Glycine cleavage system H]-N6-octanoyl-L-lysine + Acyl-carrier protein (R12428, EC 2.3.1.181). Catalysed by lipoyl(octanoyl) transferase: lipB.
(4) [Glycine cleavage system H]-N6-octanoyl-L-lysine => Dihydrolipoylprotein. [Glycine cleavage system H]-N6-octanoyl-L-lysine + [Fe-S] cluster scaffold protein carrying a [4Fe-4S]2+ cluster + 2 S-Adenosyl-L-methionine + 2 Reduced [2Fe-2S] ferredoxin + 8 H+ <=> Dihydrolipoylprotein + [Fe-S] cluster scaffold protein + 2 Hydrogen sulfide + 4 Fe2+ + 2 L-Methionine + 2 5'-Deoxyadenosine + 2 Oxidized [2Fe-2S] ferredoxin (R12424, EC 2.8.1.8). Catalysed by lipoyl synthase: lipA.

Glutathione biosynthesis, glutamate => glutathione (module M00118, complete in this genome)
(1) L-Glutamate => gamma-L-Glutamyl-L-cysteine. ATP + L-Glutamate + L-Cysteine <=> ADP + Orthophosphate + gamma-L-Glutamyl-L-cysteine (R00894, EC 6.3.2.2). Catalysed by glutamate---cysteine ligase: gshA (B21_02508).
(2) gamma-L-Glutamyl-L-cysteine => Glutathione. ATP + gamma-L-Glutamyl-L-cysteine + Glycine <=> ADP + Orthophosphate + Glutathione (R00497, EC 6.3.2.3). Catalysed by glutathione synthase: gshB (B21_02740).

Cobalamin biosynthesis, cobyrinate a,c-diamide => cobalamin (module M00122, partly present)
(1) Cob(II)yrinate a,c diamide => Adenosyl cobyrinate a,c diamide. 2 ATP + 2 Cob(II)yrinate a,c diamide + [Reduced NADPH---hemoprotein reductase] <=> 2 Triphosphate + 2 Adenosyl cobyrinate a,c diamide + [Oxidized NADPH---hemoprotein reductase] (R12184, EC 2.5.1.17). Catalysed by cob(I)alamin adenosyltransferase: btuR (B21_01256).
(2) Adenosyl cobyrinate a,c diamide => Adenosyl cobyrinate hexaamide. Reaction R05225. No gene is listed for this step.
(3) Adenosyl cobyrinate hexaamide => Adenosyl cobinamide. Reaction R07302. No gene is listed for this step.
(4) Adenosyl cobinamide => Adenosyl cobinamide phosphate. Adenosyl cobinamide + ATP <=> Adenosyl cobinamide phosphate + ADP (R05221, EC 2.7.1.156). Catalysed by adenosylcobinamide kinase / adenosylcobinamide-phosphate guanylyltransferase: cobU (B21_01891). Alternatively: Adenosyl cobinamide + GTP <=> Adenosyl cobinamide phosphate + GDP (R06558, EC 2.7.1.156). Catalysed by adenosylcobinamide kinase / adenosylcobinamide-phosphate guanylyltransferase: cobU.
(5) Adenosyl cobinamide phosphate => Adenosine-GDP-cobinamide. Adenosyl cobinamide phosphate + GTP <=> Adenosine-GDP-cobinamide + Diphosphate (R05222, EC 2.7.7.62). Catalysed by adenosylcobinamide kinase / adenosylcobinamide-phosphate guanylyltransferase: cobU.
(6) New starting compound: Dimethylbenzimidazole => N1-(5-Phospho-alpha-D-ribosyl)-5,6-dimethylbenzimidazole. Nicotinate D-ribonucleotide + Dimethylbenzimidazole <=> Nicotinate + N1-(5-Phospho-alpha-D-ribosyl)-5,6-dimethylbenzimidazole + H+ (R04148, EC 2.4.2.21). Catalysed by nicotinate-nucleotide--dimethylbenzimidazole phosphoribosyltransferase: cobT (B21_01889).
(7) N1-(5-Phospho-alpha-D-ribosyl)-5,6-dimethylbenzimidazole => alpha-Ribazole. N1-(5-Phospho-alpha-D-ribosyl)-5,6-dimethylbenzimidazole + H2O <=> alpha-Ribazole + Orthophosphate (R04594, EC 3.1.3.73). Catalysed by alpha-ribazole phosphatase: cobC (B21_00596).
(8) Adenosine-GDP-cobinamide + alpha-Ribazole => Cobamide coenzyme. Cobamide coenzyme + GMP <=> Adenosine-GDP-cobinamide + alpha-Ribazole (R05223, EC 2.7.8.26). Catalysed by adenosylcobinamide-GDP ribazoletransferase: cobS (B21_01890).

C1-unit interconversion, prokaryotes (module M00140, partly present)
(1) Tetrahydrofolate => 5,10-Methylenetetrahydrofolate. 5,10-Methylenetetrahydrofolate + Glycine + H2O <=> Tetrahydrofolate + L-Serine (R00945, EC 2.1.2.1). Catalysed by glycine hydroxymethyltransferase: glyA (B21_02407).
(2) 5,10-Methylenetetrahydrofolate <=> 5,10-Methenyltetrahydrofolate. 5,10-Methylenetetrahydrofolate + NADP+ <=> 5,10-Methenyltetrahydrofolate + NADPH (R01220, EC 1.5.1.5). Catalysed by methylenetetrahydrofolate dehydrogenase (NADP+) / methenyltetrahydrofolate cyclohydrolase: folD (B21_00484).
(3) 5,10-Methenyltetrahydrofolate <=> 10-Formyltetrahydrofolate. 5,10-Methenyltetrahydrofolate + H2O <=> 10-Formyltetrahydrofolate + H+ (R01655, EC 3.5.4.9). Catalysed by methylenetetrahydrofolate dehydrogenase (NADP+) / methenyltetrahydrofolate cyclohydrolase: folD.
(4) 10-Formyltetrahydrofolate => Tetrahydrofolate. Reaction R00943. No gene is listed for this step.

Further reactions
Coproporphyrin III => Fe-coproporphyrin III. Fe-coproporphyrin III + 2 H+ <=> Coproporphyrin III + Fe2+ (R11329, EC 4.99.1.9). Catalysed by protoporphyrin/coproporphyrin ferrochelatase: hemH.
D-Fructose 6-phosphate => D-Mannose 6-phosphate. D-Mannose 6-phosphate <=> D-Fructose 6-phosphate (R00772, EC 5.3.1.8). Catalysed by mannose-6-phosphate isomerase: manA (B21_01572).
D-Glucose 1-phosphate => UDP-glucose. UTP + D-Glucose 1-phosphate <=> Diphosphate + UDP-glucose (R00289, EC 2.7.7.9). Catalysed by UTP--glucose-1-phosphate uridylyltransferase: galU (B21_01222), galF (B21_01937).
UDP-glucose => UDP-glucuronate. UDP-glucose + H2O + 2 NAD+ <=> UDP-glucuronate + 2 NADH + 2 H+ (R00286, EC 1.1.1.22). Catalysed by UDPglucose 6-dehydrogenase: ugd (B21_01916).
beta-D-Glucuronoside => D-Glucuronate. H2O + beta-D-Glucuronoside <=> D-Glucuronate + Alcohol (R01478, EC 3.2.1.31). Catalysed by beta-glucuronidase: uidA (B21_01576).
Thiamin monophosphate => Thiamine. Thiamin monophosphate + H2O <=> Thiamine + Orthophosphate (R02135, EC 3.1.3.1). Catalysed by alkaline phosphatase: phoA.
8-Amino-7-(carboxyamino)nonanoate => Dethiobiotin. 8-Amino-7-(carboxyamino)nonanoate + ATP <=> Dethiobiotin + ADP + Orthophosphate (R12934, EC 6.3.3.3). Catalysed by dethiobiotin synthetase: bioD, ynfK.
Chorismate => 4-Amino-4-deoxychorismate. Chorismate + L-Glutamine <=> 4-Amino-4-deoxychorismate + L-Glutamate (R01716, EC 2.6.1.85). Catalysed by para-aminobenzoate synthetase component II: pabA (B21_03163); para-aminobenzoate synthetase component I: pabB (B21_01770).
4-Amino-4-deoxychorismate => 4-Aminobenzoate. 4-Amino-4-deoxychorismate <=> 4-Aminobenzoate + Pyruvate (R05553, EC 4.1.3.38). Catalysed by 4-amino-4-deoxychorismate lyase: pabC (B21_01100).
Phylloquinone => Phylloquinol. Phylloquinone + NADH + H+ <=> Phylloquinol + NAD+ (R03816, EC 1.6.5.2). Catalysed by NAD(P)H dehydrogenase (quinone): wrbA (B21_01014); NAD(P)H dehydrogenase (quinone): ytfG (B21_04046).
Heme => Heme O. Heme + H2O + trans,trans-Farnesyl diphosphate <=> Heme O + Diphosphate (R07411, EC 2.5.1.141). Catalysed by heme o synthase: cyoE (B21_00383).
GTP => 7,8-Dihydroneopterin 3'-triphosphate. GTP + H2O <=> 7,8-Dihydroneopterin 3'-triphosphate + Formate (R00424, EC 3.5.4.16). Catalysed by GTP cyclohydrolase IA: folE.
7,8-Dihydroneopterin 3'-triphosphate => 6-Pyruvoyltetrahydropterin. 7,8-Dihydroneopterin 3'-triphosphate <=> 6-Pyruvoyltetrahydropterin + Triphosphate (R04286, EC 4.2.3.12). Catalysed by 6-pyruvoyltetrahydropterin/6-carboxytetrahydropterin synthase: queD (B21_02573).
4-Methyl-5-(2-phosphooxyethyl)thiazole + 4-Amino-5-hydroxymethyl-2-methylpyrimidine diphosphate => Thiamin monophosphate. 4-Amino-5-hydroxymethyl-2-methylpyrimidine diphosphate + 4-Methyl-5-(2-phosphooxyethyl)thiazole <=> Diphosphate + Thiamin monophosphate (R03223, EC 2.5.1.3). Catalysed by thiamine-phosphate pyrophosphorylase: thiE.
Menaquinone => Menaquinol. Menaquinone + H+ + NADH <=> Menaquinol + NAD+ (R02964, EC 1.6.5.2). Catalysed by NAD(P)H dehydrogenase (quinone): wrbA; NAD(P)H dehydrogenase (quinone): ytfG.
NAD+ => NADP+. ATP + NAD+ <=> ADP + NADP+ (R00104, EC 2.7.1.23). Catalysed by NAD+ kinase: nadK (B21_02467).
Dihydrofolate <=> Folate. Dihydrofolate + NAD+ <=> Folate + NADH + H+ (R02235, EC 1.5.1.3). Catalysed by dihydrofolate reductase: folA.
Folate => Tetrahydrofolate. Tetrahydrofolate + 2 NAD+ <=> Folate + 2 NADH + 2 H+ (R00937, EC 1.5.1.3). Catalysed by dihydrofolate reductase: folA.
Tetrahydrofolate <=> THF-L-glutamate. ATP + Tetrahydrofolate + L-Glutamate <=> ADP + Orthophosphate + THF-L-glutamate (R00942, EC 6.3.2.17). Catalysed by dihydrofolate synthase / folylpolyglutamate synthase: folC.
Folate => Tetrahydrofolate. Tetrahydrofolate + 2 NADP+ <=> Folate + 2 NADPH + 2 H+ (R00940, EC 1.5.1.3). Catalysed by dihydrofolate reductase: folA.
Dihydrofolate <=> Folate. Dihydrofolate + NADP+ <=> Folate + NADPH + H+ (R02236, EC 1.5.1.3). Catalysed by dihydrofolate reductase: folA.
4-Amino-5-hydroxymethyl-2-methylpyrimidine => 4-Amino-2-methyl-5-(phosphooxymethyl)pyrimidine. ATP + 4-Amino-5-hydroxymethyl-2-methylpyrimidine <=> ADP + 4-Amino-2-methyl-5-(phosphooxymethyl)pyrimidine (R03471, EC 2.7.1.49). Catalysed by hydroxymethylpyrimidine/phosphomethylpyrimidine kinase: thiD.
5-(2-Hydroxyethyl)-4-methylthiazole => 4-Methyl-5-(2-phosphooxyethyl)thiazole. ATP + 5-(2-Hydroxyethyl)-4-methylthiazole <=> ADP + 4-Methyl-5-(2-phosphooxyethyl)thiazole (R04448, EC 2.7.1.50). Catalysed by hydroxyethylthiazole kinase: thiM (B21_01996).
Enzyme N6-(dihydrolipoyl)lysine <=> Enzyme N6-(lipoyl)lysine. Enzyme N6-(dihydrolipoyl)lysine + NAD+ <=> Enzyme N6-(lipoyl)lysine + NADH + H+ (R07618, EC 1.8.1.4). Catalysed by dihydrolipoyl dehydrogenase: lpd (B21_00114).
Pyridoxal <=> Pyridoxal phosphate. ATP + Pyridoxal <=> ADP + Pyridoxal phosphate (R00174, EC 2.7.1.35). Catalysed by pyridoxine kinase: pdxY (B21_01596), pdxK (B21_02279).
L-Methionine => S-Adenosyl-L-methionine. Orthophosphate + Diphosphate + S-Adenosyl-L-methionine <=> ATP + L-Methionine + H2O (R00177, EC 2.5.1.6). Catalysed by S-adenosylmethionine synthetase: metK (B21_02735).
Nicotinamide => Nicotinate. Nicotinamide + H2O <=> Nicotinate + Ammonia (R01268, EC 3.5.1.19). Catalysed by nicotinamidase/pyrazinamidase: pncA (B21_01725).
Nicotinate => Nicotinate D-ribonucleotide. Nicotinate D-ribonucleotide + Diphosphate + ADP + Orthophosphate <=> Nicotinate + 5-Phospho-alpha-D-ribose 1-diphosphate + ATP + H2O + H+ (R01724, EC 6.3.4.21). Catalysed by nicotinate phosphoribosyltransferase: pncB (B21_00942).
Cob(I)alamin => Cobamide coenzyme. ATP + Cob(I)alamin <=> Triphosphate + Cobamide coenzyme (R01492, EC 2.5.1.154, 2.5.1.17). Catalysed by ethanolamine utilization cobalamin adenosyltransferase: eutT (B21_02312); cob(I)alamin adenosyltransferase: btuR.
Pyridoxine <=> Pyridoxine phosphate. ATP + Pyridoxine <=> ADP + Pyridoxine phosphate (R01909, EC 2.7.1.35). Catalysed by pyridoxine kinase: pdxY, pdxK.
L-Cysteine => [Enzyme]-S-sulfanylcysteine. [Enzyme]-cysteine + L-Cysteine <=> [Enzyme]-S-sulfanylcysteine + L-Alanine (R07460, EC 2.8.1.7). Catalysed by cysteine desulfurase: iscS (B21_02386).
Octanoic acid => [Lipoyl-carrier protein E2]-N6-octanoyl-L-lysine. ATP + Octanoic acid + Lipoyl-carrier protein E2 <=> [Lipoyl-carrier protein E2]-N6-octanoyl-L-lysine + AMP + Diphosphate (R12429, EC 6.3.1.20). Catalysed by lipoate---protein ligase: lplA (B21_04227).
7,8-Dihydrobiopterin => Tetrahydrobiopterin. Tetrahydrobiopterin + NADP+ <=> 7,8-Dihydrobiopterin + NADPH + H+ (R11765, EC 1.5.1.3). Catalysed by dihydrofolate reductase: folA.
THF-polyglutamate <=> THF-polyglutamate. ATP + THF-polyglutamate(n) + L-Glutamate <=> ADP + Orthophosphate + THF-polyglutamate(n+1) (R04241, EC 6.3.2.17). Catalysed by dihydrofolate synthase / folylpolyglutamate synthase: folC.

Other genes on the map
yhbT (B21_02975): predicted lipid carrier protein [K24843]

Modules complete in this genome
Riboflavin biosynthesis, plants and bacteria, GTP => riboflavin/FMN/FAD (M00125)
Tetrahydrofolate biosynthesis, GTP => THF (M00126)
Thiamine biosynthesis, prokaryotes, AIR (+ DXP/tyrosine) => TMP/TPP (M00127)
Adenine ribonucleotide biosynthesis, IMP => ADP,ATP (M00049)
De novo pyrimidine biosynthesis, glutamine (+ PRPP) => UMP (M00051)
Pyrimidine ribonucleotide biosynthesis, UMP => UDP/UTP,CDP/CTP (M00052)
NAD biosynthesis, aspartate => quinolinate => NAD (M00115)
Menaquinone biosynthesis, chorismate (+ polyprenyl-PP) => menaquinol (M00116)
Ubiquinone biosynthesis, prokaryotes, chorismate (+ polyprenyl-PP) => ubiquinol (M00117)
Glutathione biosynthesis, glutamate => glutathione (M00118)
Pantothenate biosynthesis, valine/L-aspartate => pantothenate (M00119)
Coenzyme A biosynthesis, pantothenate => CoA (M00120)
Heme biosynthesis, plants and bacteria, glutamate => heme (M00121)
Biotin biosynthesis, pimeloyl-ACP/CoA => biotin (M00123)
Pyridoxal phosphate biosynthesis, erythrose-4P => pyridoxal-P (M00124)
Pimeloyl-ACP biosynthesis, BioC-BioH pathway, malonyl-ACP => pimeloyl-ACP (M00572)
Siroheme biosynthesis, glutamyl-tRNA => siroheme (M00846)
Lipoic acid biosynthesis, plants and bacteria, octanoyl-ACP => dihydrolipoyl-E2/H (M00881)
Molybdenum cofactor biosynthesis, GTP => molybdenum cofactor (M00880)
Ubiquinone biosynthesis, O2-independent, prokaryotes, chorismate (+ polyprenyl-PP) => ubiquinol (M00989)
